Butanoate metabolism in Pediococcus acidilactici DSM 20284
Subsystem of AGORA2 Pediococcus acidilactici DSM 20284, a genome-scale metabolic model of Pediococcus acidilactici DSM 20284, version 2.01. It holds 5 reactions and 7 genes.
Reactions are grouped by the subsystem they have in other AGORA2 strains.

1. acetolactate decarboxylase, EC 4.1.1.5
   (S)-2-Acetolactate + proton -> (R)-Acetoin + Carbon dioxide  (cytoplasm)
   Genes: 862514.3.peg.1706

2. acetoin dehydrogenase complex, EC 2.3.1.190
   (R)-Acetoin + Coenzyme A + Nicotinamide adenine dinucleotide <-> Acetaldehyde + Acetyl-CoA + proton + Nicotinamide adenine dinucleotide - reduced  (cytoplasm)
   Genes: 862514.3.peg.1211 and 862514.3.peg.1212 and 862514.3.peg.1213 and 862514.3.peg.1214

3. R R butanediol dehydrogenase, EC 1.1.1.4
   R R 2 3 Butanediol + Nicotinamide adenine dinucleotide <-> (R)-Acetoin + proton + Nicotinamide adenine dinucleotide - reduced  (cytoplasm)
   Genes: 862514.3.peg.1828

4. succinate-semialdehyde dehydrogenase (NAD), reversible, EC 1.2.1.16, 1.2.1.24
   Water + Nicotinamide adenine dinucleotide + Succinic semialdehyde <-> 2 proton + Nicotinamide adenine dinucleotide - reduced + Succinate  (cytoplasm)
   Genes: 862514.3.peg.1271

5. succinate-semialdehyde dehydrogenase (NADP), reversible, EC 1.2.1.16
   Water + Nicotinamide adenine dinucleotide phosphate + Succinic semialdehyde <-> 2 proton + Nicotinamide adenine dinucleotide phosphate - reduced + Succinate  (cytoplasm)
   Genes: 862514.3.peg.1271

Genes: 862514.3.peg.1706, 862514.3.peg.1211, 862514.3.peg.1212, 862514.3.peg.1213, 862514.3.peg.1214, 862514.3.peg.1828, 862514.3.peg.1271